# Biosynthesis of various plant secondary metabolites - Staphylococcus aureus Bmb9393 (MRSA)
KEGG pathway saur00999
Organism: Staphylococcus aureus Bmb9393 (MRSA) (Prokaryotes > Bacteria > Bacilli > Staphylococcus)
The steps and any description are KEGG's general ones. This genome's genes are matched to them by orthology.
Class: Metabolism > Biosynthesis of other secondary metabolites

[Reactions]
L-Methionine => S-Adenosyl-L-methionine. Orthophosphate + Diphosphate + S-Adenosyl-L-methionine <=> ATP + L-Methionine + H2O (R00177, EC 2.5.1.6). Catalysed by S-adenosylmethionine synthetase: metK (SABB_01912).
3-Dehydroshikimate => 3,5-Dehydroshikimate. 3-Dehydroshikimate + NADP+ <=> 3,5-Dehydroshikimate + NADPH + H+ (R12885, EC 1.1.1.25). Catalysed by shikimate dehydrogenase: aroE (SABB_03336).
